Secondary transporters in an organism or community that the file does not name
Subsystem of YT_bin_37_pep (JianfengLiu1/Biohydrogen_GEMs_iMeta), a genome-scale metabolic model of an organism or community that the file does not name. It holds 4 reactions and 1 gene.
The model file names no subsystems; reactions are grouped by the subsystem or pathway that their identifiers have in BiGG, VMH, KEGG or MetaCyc, so a group may be only a fragment of its pathway.

reaction | equation | compartment | EC | gene rule | PMID
ABG4t2 | 4-aminobenzoate-glutamate [extracellular space] + H+ [extracellular space] -> 4-aminobenzoate-glutamate [cytosol] + H+ [cytosol] | several | - | - | -
GALt2_3 | Beta D-Galactose [extracellular space] + H+ [extracellular space] -> Beta D-Galactose [cytosol] + H+ [cytosol] | several | - | - | -
D sorbitol transport in via proton symport | H+ [extracellular space] + D-Sorbitol [extracellular space] -> H+ [cytosol] + D-Sorbitol [cytosol] | several | - | - | -
Major Facilitator(MFS) TCDB:2.A.1.14.6 | Sodium [extracellular space] + Phosphate [extracellular space] -> Sodium [cytosol] + Phosphate [cytosol] | several | - | YT_bin_37_GM001393 | -